A KEGG organism pathway
Organism: Neisseria mucosa FDAARGOS_260 (Prokaryotes > Bacteria > Betaproteobacteria > Neisseria)
Derived from the reference map by orthology, which does not show that the pathway is active here.

## Reaction sequence 1
Step 1: Nitrate => Nitrite. Nitrite + Acceptor + H2O <=> Nitrate + Reduced acceptor (R00798, EC 1.7.99.-). Catalysed by nitrate reductase / nitrite oxidoreductase, alpha subunit: A6J88_00725; nitrate reductase / nitrite oxidoreductase, beta subunit: narH (A6J88_00645); nitrate reductase gamma subunit: narI (A6J88_00655).
Step 2: Nitrite => Nitric oxide. Nitric oxide + H2O + Ferricytochrome c <=> Nitrite + Ferrocytochrome c + H+ (R00783, EC 1.7.2.1). Catalysed by nitrite reductase (NO-forming): nirK (A6J88_07705). Alternatively: Nitric oxide + H2O + Oxidized azurin <=> Nitrite + Reduced azurin + H+ (R00785, EC 1.7.2.1). Catalysed by nitrite reductase (NO-forming): nirK.
Step 3: Nitric oxide => Nitrous oxide. 2 Nitric oxide + 2 Ferrocytochrome c + 2 H+ <=> Nitrous oxide + 2 Ferricytochrome c + H2O (R00294, EC 1.7.2.5). Catalysed by nitric oxide reductase subunit B: A6J88_07710.
Step 4: Nitrous oxide => Nitrogen. Nitrogen + 2 Ferricytochrome c + H2O <=> Nitrous oxide + 2 Ferrocytochrome c + 2 H+ (R02804, EC 1.7.2.4). Catalysed by nitrous-oxide reductase: nosZ (A6J88_07050).

## Further reactions
* Nitrate => Nitrite. Nitrate + Hydroquinone <=> Nitrite + Quinone + H2O (R09497, EC 1.7.5.1). Catalysed by nitrate reductase / nitrite oxidoreductase, alpha subunit: A6J88_00725; nitrate reductase / nitrite oxidoreductase, beta subunit: narH; nitrate reductase gamma subunit: narI.

The pathway described above: Nitrogen cycle - Neisseria mucosa FDAARGOS_260
KEGG pathway nsi01310
Class: Pathway map

This map is essentially the same as map00910 Nitrogen metabolism, but an emphasis here is how chemical compounds are transformed as a biogeochemical cycle and how different microorganisms are involved in specific transformation processes represented by KEGG module M numbers. They include: nitrogen fixation of converting atmospheric nitrogen to ammonia by diazotrophs, such as Rhizobium and Klebsiella, nitrification or oxidation of ammonia to nitrite and nitrate by denitrifying bacteria, such as Nitrosospira, denitrification or reduction of nitrate ultimately to molecular nitrogen by denitrifying bacteria, such as Pseudomonas, dissimilatory nitrate reduction from nitrate to ammonia by many bacteria including Enterobacteria, and annamox or anaerobic ammonium oxidation for conversion of nitrite and ammonium ion directly to molecular nitrogen by certain Planctomycetota. In the nitrogen cycle, eukaryotes are involved only in the energy-consuming assimilatory nitrate reduction. More details of organism groups responsible for each transformation step can be viewed from Taxonomy mapping.
